Pentose and glucuronate interconversions in Lactococcus cremoris subsp. cremoris MG1363
Subsystem of Lactococcus lactis subsp. cremoris MG1363_GCF_000009425.1.seed (wupeng1998/PEAR), a genome-scale metabolic model of Lactococcus cremoris subsp. cremoris MG1363. It holds 8 reactions and 7 genes.
The model file names no subsystems; reactions are grouped by the subsystem or pathway that their identifiers have in BiGG, VMH, KEGG or MetaCyc, so a group may be only a fragment of its pathway.

- UTP + Glucose-1-phosphate -> PPi + UDP-glucose in the cytosol. UTP:alpha-D-glucose-1-phosphate uridylyltransferase (EC 2.7.7.9), encoded by WP_011835021.1.
- H2O + 2 NAD + UDP-glucose <-> 2 NADH + 3 H+ + UDPglucuronate in the cytosol. UDP-glucose:NAD+ 6-oxidoreductase (EC 1.1.1.22), encoded by WP_011835441.1.
- D-Galacturonate <-> D-Tagaturonate in the cytosol. D-Galacturonate aldose-ketose-isomerase (EC 5.3.1.12), encoded by WP_011834826.1.
- galacturonate <-> D-Tagaturonate in the cytosol. D-Galacturonate aldose-ketose-isomerase (EC 5.3.1.12), encoded by WP_011834826.1.
- NAD + D-Mannonate <-> NADH + H+ + D-Fructuronate in the cytosol. D-Mannonate:NAD+ 5-oxidoreductase (EC 1.1.1.57), encoded by WP_011834822.1.
- Glucuronate <-> D-Fructuronate in the cytosol. D-glucuronate aldose-ketose-isomerase (EC 5.3.1.12), encoded by WP_011834826.1.
- NADP + L-Lyxitol <-> NADPH + H+ + L-Arabinose in the cytosol. L-Arabitol:NADP+ 1-oxidoreductase (EC 1.1.1.21), encoded by WP_011834412.1 or WP_011675296.1.
- D-Mannonate -> H2O + 2-keto-3-deoxygluconate in the cytosol. D-mannonate hydro-lyase (EC 4.2.1.8), encoded by WP_011834823.1.

Genes: WP_011835441.1, WP_011835021.1, WP_011834826.1, WP_011834822.1, WP_011834412.1, WP_011675296.1, WP_011834823.1